Biosynthesis of type II polyketide products in Mycobacterium sp. (strain JLS)
Subsystem of Path2Models BMID000000141250, a genome-scale metabolic model of Mycobacterium sp. (strain JLS). It holds 4 reactions and 6 genes.
The model assigns no subsystems; reactions are grouped by the KEGG pathway of their KEGG reaction, so a group may be only a fragment of its pathway. Arrows are two-way because the pipeline did not curate directions.

- 2 H(+) + NADH(2-) + flavin mononucleotide <=> FMNH2 + NAD(+) in the intracellular. FMNH2:NAD+ oxidoreductase (EC 1.5.1.-, 1.5.1.29, 1.5.1.39, 1.5.1.41, 1.5.1.42), encoded by Mjls_3784 or Mjls_5267 or MetaCyc_GHV3_283_MONOMER or MetaCyc_GHV3_1236_MONOMER or MetaCyc_GHV3_4916_MONOMER or MetaCyc_GHV3_5728_MONOMER.
- H2O + Dihydrokalafungin <=> dioxygen + 5-Deoxodihydrokalafungin in the intracellular. R06696, no gene assigned.
- H2O + (S)-DNPA <=> 2-((1R,3S),-1',9'-dihydroxy-1'-methyl-10'-oxo-3',4',5',10'-tetrahydro-1H-benzo[g]isochromen-3'-yl)acetate in the intracellular. R09308 (EC 4.2.1.-), no gene assigned.
- (S)-4-(3'-acetyl-5'-hydroxy-4'-oxo-1',4'-dihydronapthalen-2'-yl)-3-hydroxybutanoate <=> 2-((1R,3S),-1',9'-dihydroxy-1'-methyl-10'-oxo-3',4',5',10'-tetrahydro-1H-benzo[g]isochromen-3'-yl)acetate in the intracellular. R09307, no gene assigned.

Genes: Mjls_3784, Mjls_5267, MetaCyc_GHV3_283_MONOMER, MetaCyc_GHV3_1236_MONOMER, MetaCyc_GHV3_4916_MONOMER, MetaCyc_GHV3_5728_MONOMER